A KEGG organism pathway
Organism: Hydrogenophaga sp. PBC (Prokaryotes > Bacteria > Betaproteobacteria > Hydrogenophaga)
Genes are placed on KEGG's reference pathway by orthology. The organism may not use every step.

## Reactions
L-Tyrosine => L-Tyrosyl-tRNA(Tyr). ATP + L-Tyrosine + tRNA(Tyr) <=> AMP + Diphosphate + L-Tyrosyl-tRNA(Tyr) (R02918, EC 6.1.1.1). Catalysed by tyrosyl-tRNA synthetase: Q5W_00385.
L-Alanine => L-Alanyl-tRNA. ATP + L-Alanine + tRNA(Ala) <=> AMP + Diphosphate + L-Alanyl-tRNA (R03038, EC 6.1.1.7). Catalysed by alanyl-tRNA synthetase: Q5W_07080.
L-Arginine => L-Arginyl-tRNA(Arg). ATP + L-Arginine + tRNA(Arg) <=> AMP + Diphosphate + L-Arginyl-tRNA(Arg) (R03646, EC 6.1.1.19). Catalysed by arginyl-tRNA synthetase: Q5W_21165.
L-Asparaginyl-tRNA(Asn) => L-Aspartyl-tRNA(Asn). L-Asparaginyl-tRNA(Asn) + L-Glutamate + Orthophosphate + ADP <=> L-Aspartyl-tRNA(Asn) + L-Glutamine + ATP + H2O (R04212, EC 6.3.5.6). Catalysed by aspartyl-tRNA(Asn)/glutamyl-tRNA(Gln) amidotransferase subunit A: Q5W_01095, Q5W_01130, Q5W_10345, Q5W_24935, Q5W_21615; aspartyl-tRNA(Asn)/glutamyl-tRNA(Gln) amidotransferase subunit B: gatB (Q5W_21610); aspartyl-tRNA(Asn)/glutamyl-tRNA(Gln) amidotransferase subunit C: Q5W_21620.
L-Cysteine => L-Cysteinyl-tRNA(Cys). ATP + L-Cysteine + tRNA(Cys) <=> AMP + Diphosphate + L-Cysteinyl-tRNA(Cys) (R03650, EC 6.1.1.16). Catalysed by cysteinyl-tRNA synthetase: Q5W_07370.
L-Glutamine => Glutaminyl-tRNA. ATP + L-Glutamine + tRNA(Gln) <=> AMP + Diphosphate + Glutaminyl-tRNA (R03652, EC 6.1.1.18). Catalysed by glutaminyl-tRNA synthetase: Q5W_05870.
Glutaminyl-tRNA => L-Glutamyl-tRNA(Gln). Glutaminyl-tRNA + L-Glutamate + Orthophosphate + ADP <=> L-Glutamyl-tRNA(Gln) + L-Glutamine + ATP + H2O (R03905, EC 6.3.5.7). Catalysed by aspartyl-tRNA(Asn)/glutamyl-tRNA(Gln) amidotransferase subunit A: Q5W_01095, Q5W_01130, Q5W_10345, Q5W_24935, Q5W_21615; aspartyl-tRNA(Asn)/glutamyl-tRNA(Gln) amidotransferase subunit B: gatB; aspartyl-tRNA(Asn)/glutamyl-tRNA(Gln) amidotransferase subunit C: Q5W_21620.
Glycine => Glycyl-tRNA(Gly). ATP + Glycine + tRNA(Gly) <=> AMP + Diphosphate + Glycyl-tRNA(Gly) (R03654, EC 6.1.1.14). Catalysed by glycyl-tRNA synthetase alpha chain: Q5W_00030; glycyl-tRNA synthetase beta chain: Q5W_00035.
L-Histidine => L-Histidyl-tRNA(His). ATP + L-Histidine + tRNA(His) <=> AMP + Diphosphate + L-Histidyl-tRNA(His) (R03655, EC 6.1.1.21). Catalysed by histidyl-tRNA synthetase: Q5W_11755.
L-Isoleucine => L-Isoleucyl-tRNA(Ile). ATP + L-Isoleucine + tRNA(Ile) <=> AMP + Diphosphate + L-Isoleucyl-tRNA(Ile) (R03656, EC 6.1.1.5). Catalysed by isoleucyl-tRNA synthetase: Q5W_05715.
L-Leucine => L-Leucyl-tRNA. ATP + L-Leucine + tRNA(Leu) <=> AMP + Diphosphate + L-Leucyl-tRNA (R03657, EC 6.1.1.4). Catalysed by leucyl-tRNA synthetase: Q5W_24240.
L-Lysine => L-Lysyl-tRNA. ATP + L-Lysine + tRNA(Lys) <=> AMP + Diphosphate + L-Lysyl-tRNA (R03658, EC 6.1.1.6). Catalysed by lysyl-tRNA synthetase, class II: Q5W_05825.
L-Methionine => L-Methionyl-tRNA. ATP + L-Methionine + tRNA(Met) <=> AMP + Diphosphate + L-Methionyl-tRNA (R03659, EC 6.1.1.10). Catalysed by methionyl-tRNA synthetase: Q5W_16430.
L-Methionyl-tRNA + 10-Formyltetrahydrofolate <=> Tetrahydrofolate + N-Formylmethionyl-tRNA (R03940, EC 2.1.2.9). Catalysed by methionyl-tRNA formyltransferase: Q5W_24035.
L-Phenylalanine => L-Phenylalanyl-tRNA(Phe). ATP + L-Phenylalanine + tRNA(Phe) <=> AMP + Diphosphate + L-Phenylalanyl-tRNA(Phe) (R03660, EC 6.1.1.20). Catalysed by phenylalanyl-tRNA synthetase alpha chain: Q5W_12185; phenylalanyl-tRNA synthetase beta chain: Q5W_12180.
L-Proline => L-Prolyl-tRNA(Pro). ATP + L-Proline + tRNA(Pro) <=> AMP + Diphosphate + L-Prolyl-tRNA(Pro) (R03661, EC 6.1.1.15). Catalysed by prolyl-tRNA synthetase: Q5W_02495.
L-Serine => L-Seryl-tRNA(Ser). ATP + L-Serine + tRNA(Ser) <=> AMP + Diphosphate + L-Seryl-tRNA(Ser) (R03662, EC 6.1.1.11). Catalysed by seryl-tRNA synthetase: Q5W_02860.
L-Threonine => L-Threonyl-tRNA(Thr). ATP + L-Threonine + tRNA(Thr) <=> AMP + Diphosphate + L-Threonyl-tRNA(Thr) (R03663, EC 6.1.1.3). Catalysed by threonyl-tRNA synthetase: Q5W_12205.
L-Tryptophan => L-Tryptophanyl-tRNA(Trp). ATP + L-Tryptophan + tRNA(Trp) <=> AMP + Diphosphate + L-Tryptophanyl-tRNA(Trp) (R03664, EC 6.1.1.2). Catalysed by tryptophanyl-tRNA synthetase: Q5W_03140.
L-Valine => L-Valyl-tRNA(Val). ATP + L-Valine + tRNA(Val) <=> AMP + Diphosphate + L-Valyl-tRNA(Val) (R03665, EC 6.1.1.9). Catalysed by valyl-tRNA synthetase: Q5W_15800.
L-Aspartate => L-Aspartyl-tRNA(Asp). tRNA(Asp) + L-Aspartate + ATP <=> L-Aspartyl-tRNA(Asp) + Diphosphate + AMP (R05577, EC 6.1.1.12). Catalysed by aspartyl-tRNA synthetase: Q5W_02600.
L-Glutamate => L-Glutamyl-tRNA(Glu). tRNA(Glu) + L-Glutamate + ATP <=> L-Glutamyl-tRNA(Glu) + Diphosphate + AMP (R05578, EC 6.1.1.17). Catalysed by glutamyl-tRNA synthetase: Q5W_03875.
L-Serine => L-Seryl-tRNA(Sec). ATP + L-Serine + tRNA(Sec) <=> AMP + Diphosphate + L-Seryl-tRNA(Sec) (R08218, EC 6.1.1.11). Catalysed by seryl-tRNA synthetase: Q5W_02860.
L-Seryl-tRNA(Sec) => L-Selenocysteinyl-tRNA(Sec). L-Seryl-tRNA(Sec) + Selenophosphoric acid <=> L-Selenocysteinyl-tRNA(Sec) + Orthophosphate (R08219, EC 2.9.1.1). Catalysed by L-seryl-tRNA(Ser) seleniumtransferase: Q5W_12465.

## Other genes on the map
Q5W_20395: tRNA-Ala [K14218]
Q5W_03880: tRNA-Ala [K14218]
Q5W_05070: tRNA-Ala [K14218]
Q5W_11305: tRNA-Arg [K14219]
Q5W_15345: tRNA-Arg [K14219]
Q5W_15975: tRNA-Arg [K14219]
Q5W_25045: tRNA-Arg [K14219]
Q5W_12810: tRNA-Asn [K14220]
Q5W_03890: tRNA-Asp [K14221]
Q5W_19540: tRNA-Cys [K14222]
Q5W_15540: tRNA-Gln [K14223]
Q5W_03885: tRNA-Glu [K14224]
Q5W_07025: tRNA-Gly [K14225]
Q5W_20630: tRNA-Gly [K14225]
Q5W_20980: tRNA-Gly [K14225]
Q5W_13170: tRNA-His [K14226]
Q5W_20400: tRNA-Ile [K14227]
Q5W_19465: tRNA-Leu [K14228]
Q5W_12085: tRNA-Leu [K14228]
Q5W_13590: tRNA-Leu [K14228]
Q5W_15825: tRNA-Leu [K14228]
Q5W_20655: tRNA-Leu [K14228]
Q5W_10965: tRNA-Lys [K14229]
Q5W_18335: tRNA-Met [K14230]
Q5W_16245: tRNA-Met [K14230]
Q5W_20890: tRNA-Phe [K14231]
Q5W_12165: tRNA-Pro [K14232]
Q5W_11300: tRNA-Pro [K14232]
Q5W_02455: tRNA-Pro [K14232]
Q5W_23220: tRNA-Ser [K14233]
Q5W_03125: tRNA-Ser [K14233]
Q5W_15255: tRNA-Ser [K14233]
Q5W_07395: tRNA-Ser [K14233]
Q5W_02390: tRNA-Thr [K14234]
Q5W_03725: tRNA-Thr [K14234]
Q5W_20975: tRNA-Thr [K14234]
Q5W_20965: tRNA-Trp [K14235]
Q5W_20985: tRNA-Tyr [K14236]
Q5W_13180: tRNA-Val [K14237]
Q5W_12100: tRNA-Val [K14237]
Q5W_13340: tRNA-Val [K14237]
Q5W_12450: tRNA-Sec [K14238]

The pathway described above: Aminoacyl-tRNA biosynthesis - Hydrogenophaga sp. PBC
KEGG pathway hyb00970
Class: Genetic Information Processing > Translation
